Vitamin B6 metabolism - Streptococcus suis TL13 (serotype 16)
KEGG pathway ssut00750
Organism: Streptococcus suis TL13 (serotype 16) (Prokaryotes > Bacteria > Bacilli > Streptococcus)
Derived from the reference map by orthology, which does not show that the pathway is active here.
Class: Metabolism > Metabolism of cofactors and vitamins

[Reactions]
- 2-Oxo-3-hydroxy-4-phosphobutanoate <=> O-Phospho-4-hydroxy-L-threonine. O-Phospho-4-hydroxy-L-threonine + 2-Oxoglutarate <=> 2-Oxo-3-hydroxy-4-phosphobutanoate + L-Glutamate (R05085, EC 2.6.1.52). Catalysed by phosphoserine aminotransferase: serC (TL13_1113).
- O-Phospho-4-hydroxy-L-threonine => 4-Hydroxy-L-threonine. O-Phospho-4-hydroxy-L-threonine + H2O <=> 4-Hydroxy-L-threonine + Orthophosphate (R05086, EC 4.2.3.1). Catalysed by threonine synthase: TL13_0308.
- Pyridoxal => Pyridoxal phosphate. ATP + Pyridoxal <=> ADP + Pyridoxal phosphate (R00174, EC 2.7.1.35). Catalysed by pyridoxine kinase: thrD (TL13_0346), TL13_1384.
- Pyridoxine => Pyridoxine phosphate. ATP + Pyridoxine <=> ADP + Pyridoxine phosphate (R01909, EC 2.7.1.35). Catalysed by pyridoxine kinase: thrD, TL13_1384.
- Pyridoxamine => Pyridoxamine phosphate. ATP + Pyridoxamine <=> ADP + Pyridoxamine phosphate (R02493, EC 2.7.1.35). Catalysed by pyridoxine kinase: thrD, TL13_1384.
